One subsystem of Path2Models BMID000000140969, a genome-scale metabolic model of Desulfitobacterium hafniense (strain Y51): 10 reactions and 17 genes.
The model assigns no subsystems; reactions are grouped by the KEGG pathway of their KEGG reaction, so a group may be only a fragment of its pathway. Arrows are two-way because the pipeline did not curate directions.

reaction | equation | compartment | EC | gene rule | PMID
Acetyl-CoA:acetyl-CoA C-acetyltransferase | CoA + acetoacetyl-CoA(4-) <-> 2 acetyl-CoA(4-) | intracellular | 2.3.1.16, 2.3.1.9 | DSY0632 or DSY0639 or DSY1567 or DSY1710 or DSY2402 or DSY3302 | -
D-Lysine:2-oxocarboxylate aminotransferase | a 2-oxocarboxylate + D-lysinium(1+) <-> a D-amino acid + 6-amino-2-oxohexanoic acid zwitterion | intracellular | 2.6.1.21 | DSY3261 | -
(S)-3-Hydroxybutanoyl-CoA hydro-lyase | H2O + crotonoyl-CoA(4-) <-> (S)-3-hydroxybutanoyl-CoA(4-) | intracellular | 4.2.1.-, 4.2.1.116, 4.2.1.17, 4.2.1.55 | DSY1709 | -
(S)-3-Hydroxybutanoyl-CoA:NAD+ oxidoreductase | H(+) + NADH(2-) + acetoacetyl-CoA(4-) <-> (S)-3-hydroxybutanoyl-CoA(4-) + NAD(+) | intracellular | 1.1.1.157, 1.1.1.211, 1.1.1.35 | DSY3369 or DSY1566 or DSY1717 or DSY2491 | -
N6-(L-1,3-Dicarboxypropyl)-L-lysine:NAD+ oxidoreductase (L-lysine-forming) | H2O + L-saccharopine + NAD(+) <-> H(+) + NADH(2-) + 2-oxoglutarate + L-lysinium(1+) | intracellular | 1.5.1.7 | DSY3821 | -
N6-(L-1,3-Dicarboxypropyl)-L-lysine:NADP+ oxidoreductase (L-lysine-forming) | H2O + L-saccharopine + NADP(+) <-> H(+) + 2-oxoglutarate + NADPH + L-lysinium(1+) | intracellular | 1.5.1.7, 1.5.1.8 | DSY3821 | -
L-lysine carboxy-lyase (cadaverine-forming) | H(+) + L-lysinium(1+) <-> CO(2) + cadaverine | intracellular | 4.1.1.18 | DSY0236 | -
L-Lysine 2,3-aminomutase | L-lysinium(1+) <-> (3S)-3,6-diammoniohexanoate | intracellular | 5.4.3.2 | DSY4027 | -
4-Trimethylammoniobutanal:NAD+ 1-oxidoreductase | H2O + NAD(+) + 4-trimethylammoniobutanal <-> 2 H(+) + NADH(2-) + 4-(trimethylammonio)butanoate | intracellular | 1.2.1.3, 1.2.1.47 | DSY1102 | -
Butanoyl-CoA:(acceptor) 2,3-oxidoreductase | H(+) + NADH(2-) + crotonoyl-CoA(4-) <-> butanoyl-CoA + NAD(+) | intracellular | 1.3.1.44, 1.3.8.1, 1.3.99.2 | DSY1568 | -

Subsystem: Lysine degradation